Glycolysis / Gluconeogenesis in an organism or community that the file does not name
Subsystem of NT5003 (franciscozorrilla/melanie_screen_GEMs), a genome-scale metabolic model of an organism or community that the file does not name. It holds 22 reactions and 30 genes.
The model file names no subsystems; reactions are grouped by the subsystem or pathway that their identifiers have in BiGG, VMH, KEGG or MetaCyc, so a group may be only a fragment of its pathway.

1. Alcohol dehydrogenase (ethanol, NADP), EC 1.1.1.1, 1.1.1.184, 1.1.1.2
   Ethanol + NADP+ <=> Acetaldehyde + H+ + NADPH  (cytosol)
   Genes: NZ_CP069563_1_1698

2. Enolase, EC 4.2.1.11
   D-Glycerate 2-phosphate <=> H2O + Phosphoenolpyruvate  (cytosol)
   Genes: NZ_CP069563_1_1774

3. Pyruvate kinase, EC 2.7.1.40
   ADP + H+ + Phosphoenolpyruvate => ATP + Pyruvate  (cytosol)
   Genes: NZ_CP069563_1_2614 or NZ_CP069563_1_2885

4. L-lactate dehydrogenase, EC 1.1.1.27
   L-Lactate + NAD+ <=> H+ + NADH + Pyruvate  (cytosol)

5. Pyruvate dehydrogenase, EC 2.3.1.12
   CoA + NAD+ + Pyruvate => Acetyl-CoA + CO2 + NADH  (cytosol)
   Genes: NZ_CP069563_1_1433 or NZ_CP069563_1_2748 or (NZ_CP069563_1_1430 and NZ_CP069563_1_1431 and NZ_CP069563_1_2748)

6. Pyruvate-ferredoxin oxidoreductase, EC 1.2.7.1, 1.2.7.11
   CoA + Pyruvate + 2 Oxidized ferredoxin => Acetyl-CoA + CO2 + H+ + 2 Reduced ferredoxin  (cytosol)

7. Glycine-cleavage complex, EC 1.8.1.4
   NAD+ + Dihydrolipolprotein => H+ + NADH + Lipoylprotein  (cytosol)
   Genes: NZ_CP069563_1_2748

8. Phosphoglycerate mutase, EC 5.4.2.12
   D-Glycerate 2-phosphate <=> 3-Phospho-D-glycerate  (cytosol)
   Genes: NZ_CP069563_1_1754 or NZ_CP069563_1_2260 or NZ_CP069563_1_2554 or NZ_CP069563_1_4006

9. Phosphoglycerate kinase, EC 2.7.2.3
   3-Phospho-D-glycerate + ATP <=> 3-Phospho-D-glyceroyl phosphate + ADP  (cytosol)
   Genes: NZ_CP069563_1_3990

10. Glyceraldehyde-3-phosphate dehydrogenase, EC 1.2.1.59
   Glyceraldehyde 3-phosphate + NAD+ + Phosphate <=> 3-Phospho-D-glyceroyl phosphate + H+ + NADH  (cytosol)
   Genes: NZ_CP069563_1_1956

11. Fructose 6-phosphate aldolase, EC 4.1.2
   D-Fructose 6-phosphate <=> Dihydroxyacetone + Glyceraldehyde 3-phosphate  (cytosol)

12. Fructose-bisphosphate aldolase, EC 4.1.2.13
   D-Fructose 1,6-bisphosphate <=> Dihydroxyacetone phosphate + Glyceraldehyde 3-phosphate  (cytosol)
   Genes: NZ_CP069563_1_3960 or NZ_CP069563_1_4007

13. Triose-phosphate isomerase, EC 5.3.1.1
   Dihydroxyacetone phosphate <=> Glyceraldehyde 3-phosphate  (cytosol)
   Genes: NZ_CP069563_1_3346 or NZ_CP069563_1_3990

14. Fructose-bisphosphatase, EC 3.1.3.11
   D-Fructose 1,6-bisphosphate + H2O => D-Fructose 6-phosphate + Phosphate  (cytosol)
   Genes: NZ_CP069563_1_1238

15. Phosphofructokinase, EC 2.7.1.11
   ATP + D-Fructose 6-phosphate => ADP + D-Fructose 1,6-bisphosphate + H+  (cytosol)
   Genes: NZ_CP069563_1_2616 or NZ_CP069563_1_3526

16. Phosphofructokinase (ppi-dependent, EC 2.7.1.90
   D-Fructose 6-phosphate + Diphosphate => D-Fructose 1,6-bisphosphate + H+ + Phosphate  (cytosol)
   Genes: NZ_CP069563_1_4163

17. Glucose-6-phosphate isomerase, EC 5.3.1.9
   D-Glucose 6-phosphate <=> D-Fructose 6-phosphate  (cytosol)
   Genes: NZ_CP069563_1_3463

18. Glucose-6-phosphate phosphatase, EC 3.1.3.9
   D-Glucose 6-phosphate + H2O => D-Glucose + Phosphate  (cytosol)
   Genes: NZ_CP069563_1_1675 or NZ_CP069563_1_1934

19. Hexokinase (D-glucose:ATP), EC 2.7.1.2
   ATP + D-Glucose => ADP + D-Glucose 6-phosphate + H+  (cytosol)
   Genes: NZ_CP069563_1_2308 or NZ_CP069563_1_323

20. Glycogen phosphorylase
   Glycogen + Phosphate => D-Glucose 1-phosphate  (cytosol)
   Genes: NZ_CP069563_1_1925 or NZ_CP069563_1_65

21. Glucose-1-phosphate adenylyltransferase, EC 2.7.7.27
   ATP + D-Glucose 1-phosphate + H+ => ADPglucose + Diphosphate  (cytosol)

22. Glycogen synthase (ADPGlc), EC 2.4.1.21
   ADPglucose => ADP + Glycogen + H+  (cytosol)
   Genes: NZ_CP069563_1_1921 or NZ_CP069563_1_2851

Genes: NZ_CP069563_1_1698, NZ_CP069563_1_1774, NZ_CP069563_1_3960, NZ_CP069563_1_4007, NZ_CP069563_1_1238, NZ_CP069563_1_1675, NZ_CP069563_1_1934, NZ_CP069563_1_1956, NZ_CP069563_1_2748, NZ_CP069563_1_1925, NZ_CP069563_1_65, NZ_CP069563_1_1921, NZ_CP069563_1_2851, NZ_CP069563_1_2308, NZ_CP069563_1_323, NZ_CP069563_1_1433, NZ_CP069563_1_1430, NZ_CP069563_1_1431, NZ_CP069563_1_2616, NZ_CP069563_1_3526, NZ_CP069563_1_4163, NZ_CP069563_1_3463, NZ_CP069563_1_3990, NZ_CP069563_1_1754, NZ_CP069563_1_2260, NZ_CP069563_1_2554, NZ_CP069563_1_4006, NZ_CP069563_1_2614, NZ_CP069563_1_2885, NZ_CP069563_1_3346